Murein Recycling in Pseudomonas stutzeri 28a24
Subsystem of EMBL GEMs Pseudomonas stutzeri 28a24, a genome-scale metabolic model of Pseudomonas stutzeri 28a24. It holds 27 reactions and 19 genes.
The model file names no subsystems; reactions are grouped by the subsystem or pathway that their identifiers have in BiGG, VMH, KEGG or MetaCyc, so a group may be only a fragment of its pathway.

- H2O + Two disacharide linked murein units, tripeptide crosslinked tetrapeptide (A2pm->D-ala) (middle of chain) → Two linked disacharide tetrapeptide and tripeptide murein units (uncrosslinked, middle of chain) in the periplasm. Murein D,D-endopeptidase (murein3px4p) (periplasm), encoded by WP_025239785.1 or WP_025242164.1.
- Two linked disacharide tetrapeptide and tripeptide murein units (uncrosslinked, middle of chain) → N-Acetyl-D-glucosamine(anhydrous)N-Acetylmuramyl-tripeptide + N-Acetyl-D-glucosamine(anhydrous)N-Acetylmuramyl-tetrapeptide in the periplasm. Murein lytic transglycosylase (murein4p3p) (periplasm), encoded by WP_025241054.1 or WP_025242105.1 or WP_025242641.1 or WP_080689996.1 or WP_080690019.1.
- N-Acetyl-D-glucosamine(anhydrous)N-Acetylmuramyl-tripeptide + H2O → L-alanine-D-glutamate-meso-2,6-diaminoheptanedioate + N-Acetyl-D-glucosamine(anhydrous)N-Acetylmuramic acid in the periplasm. N-Acetyl-D-glucosamine(anhydrous)N-Acetylmuramyl-tripeptide amidase (periplasm), encoded by WP_025243090.1.
- N-Acetyl-D-glucosamine(anhydrous)N-Acetylmuramic acid [periplasm] + H+ [periplasm] → N-Acetyl-D-glucosamine(anhydrous)N-Acetylmuramic acid [cytosol] + H+ [cytosol]. GlcNAc-anhMurNAc transport in via proton symport (periplasm), encoded by WP_025242770.1.
- N-Acetyl-D-glucosamine(anhydrous)N-Acetylmuramic acid + H2O → N-Acetyl-D-glucosamine + 1,6-anhydrous-N-Acetylmuramate in the cytosol. N-Acetyl-D-glucosamine(anhydrous)N-Acetylmuramyl beta -1,4-N-acetylglucosaminidase, encoded by WP_025242294.1.
- N-Acetyl-D-glucosamine + ATP → N-Acetyl-D-glucosamine 6-phosphate + ADP + H+ in the cytosol. N-acetylglucosamine kinase (EC 2.7.1.59), no gene assigned.
- 1,6-anhydrous-N-Acetylmuramate + ATP + H2O → N-acetylmuramate 6-phosphate + ADP + H+ in the cytosol. 1,6-anhydrous-N-Acetylmuramate kinase, encoded by WP_025240298.1.
- N-Acetyl-D-glucosamine(anhydrous)N-Acetylmuramyl-tripeptide [periplasm] + H+ [periplasm] → N-Acetyl-D-glucosamine(anhydrous)N-Acetylmuramyl-tripeptide [cytosol] + H+ [cytosol]. GlcNAc-anhMurNAc tripeptide transport in via proton symport (periplasm), encoded by WP_025242770.1.
- N-Acetyl-D-glucosamine(anhydrous)N-Acetylmuramyl-tripeptide + H2O → L-alanine-D-glutamate-meso-2,6-diaminoheptanedioate + N-Acetyl-D-glucosamine(anhydrous)N-Acetylmuramic acid in the cytosol. N-Acetyl-D-glucosamine(anhydrous)N-Acetylmuramyl-tripeptide amidase, encoded by WP_025243049.1.
- L-alanine-D-glutamate-meso-2,6-diaminoheptanedioate + ATP + UDP-N-acetylmuramate → ADP + H+ + Phosphate + UDP-N-acetylmuramoyl-L-alanyl-D-gamma-glutamyl-meso-2,6-diaminopimelate in the cytosol. UDP-N-acetylmuramate:L-alanyl-gamma-D-glutamyl-meso-diaminopimelate ligase, encoded by WP_025243096.1.
- N-Acetyl-D-glucosamine(anhydrous)N-Acetylmuramyl-tripeptide + H2O → N-Acetyl-D-glucosamine + 1,6-anhydrous-N-Acetylmuramyl-tripeptide in the cytosol. N-Acetyl-D-glucosamine(anhydrous)N-Acetylmuramyl-tripeptide beta -1,4-N-acetylglucosaminidase, encoded by WP_025242294.1.
- 1,6-anhydrous-N-Acetylmuramyl-tripeptide + H2O → L-alanine-D-glutamate-meso-2,6-diaminoheptanedioate + 1,6-anhydrous-N-Acetylmuramate in the cytosol. Anhydrous-N-Acetylmuramyl-tripeptide amidase, encoded by WP_025243049.1.
- N-Acetyl-D-glucosamine(anhydrous)N-Acetylmuramyl-tetrapeptide + H2O → L-alanine-D-glutamate-meso-2,6-diaminoheptanedioate-D-alanine + N-Acetyl-D-glucosamine(anhydrous)N-Acetylmuramic acid in the periplasm. N-Acetyl-D-glucosamine(anhydrous)N-Acetylmuramyl-tetrapeptide amidase (periplasm), encoded by WP_025243090.1.
- N-Acetyl-D-glucosamine(anhydrous)N-Acetylmuramyl-tetrapeptide [periplasm] + H+ [periplasm] → N-Acetyl-D-glucosamine(anhydrous)N-Acetylmuramyl-tetrapeptide [cytosol] + H+ [cytosol]. GlcNAc-anhMurNAc tetrapeptide transport in via proton symport (periplasm), encoded by WP_025242770.1.
- N-Acetyl-D-glucosamine(anhydrous)N-Acetylmuramyl-tetrapeptide + H2O → L-alanine-D-glutamate-meso-2,6-diaminoheptanedioate-D-alanine + N-Acetyl-D-glucosamine(anhydrous)N-Acetylmuramic acid in the cytosol. N-Acetyl-D-glucosamine(anhydrous)N-Acetylmuramyl-tetrapeptide amidase, encoded by WP_025243049.1.
- L-alanine-D-glutamate-meso-2,6-diaminoheptanedioate-D-alanine + ATP + UDP-N-acetylmuramate → ADP + H+ + Phosphate + UDP-N-acetylmuramoyl-L-alanyl-D-gamma-glutamyl-meso-2,6-diaminopimelate-D-alanine in the cytosol. UDP-N-acetylmuramate:L-alanyl-gamma-D-glutamyl-meso-diaminopimelate-D-alanine ligase, encoded by WP_025243096.1.
- H2O + UDP-N-acetylmuramoyl-L-alanyl-D-gamma-glutamyl-meso-2,6-diaminopimelate-D-alanine → D-Alanine + UDP-N-acetylmuramoyl-L-alanyl-D-gamma-glutamyl-meso-2,6-diaminopimelate in the cytosol. UDP-N-acetylmuramoyl-L-alanyl-D-gamma-glutamyl-meso-2,6-diaminopimelate-D-alanine L,D-carboxypeptidase, no gene assigned.
- N-Acetyl-D-glucosamine(anhydrous)N-Acetylmuramyl-tetrapeptide + H2O → N-Acetyl-D-glucosamine + 1,6-anhydrous-N-Acetylmuramyl-tetrapeptide in the cytosol. N-Acetyl-D-glucosamine(anhydrous)N-Acetylmuramyl-tetrapeptide beta -1,4-N-acetylglucosaminidase, encoded by WP_025242294.1.
- 1,6-anhydrous-N-Acetylmuramyl-tetrapeptide + H2O → L-alanine-D-glutamate-meso-2,6-diaminoheptanedioate-D-alanine + 1,6-anhydrous-N-Acetylmuramate in the cytosol. Anhydrous-N-Acetylmuramyl-tetrapeptide amidase, encoded by WP_025243049.1.
- H2O + Two disacharide linked murein units, pentapeptide crosslinked tetrapeptide (A2pm->D-ala) (middle of chain) → Two linked disacharide pentapeptide and tetrapeptide murein units (uncrosslinked, middle of chain) in the periplasm. Murein D,D-endopeptidase (murein5px4p) (periplasm), encoded by WP_025239785.1 or WP_025242164.1.
- H2O + Three disacharide linked murein units (tetrapeptide crosslinked tetrapeptide (A2pm->D-ala) & tetrapeptide corsslinked tetrapeptide (A2pm->D-ala)) (middle of chain) → Three disacharide linked murein units (tetrapeptide crosslinked tetrapeptide (A2pm->D-ala), one uncrosslinked tetrapaptide) (middle of chain) in the periplasm. Murein D,D-endopeptidase (murein4px4px4p) (periplasm), encoded by WP_025239785.1 or WP_025242164.1.
- Three disacharide linked murein units (tetrapeptide crosslinked tetrapeptide (A2pm->D-ala), one uncrosslinked tetrapaptide) (middle of chain) → N-Acetyl-D-glucosamine(anhydrous)N-Acetylmuramyl-tetrapeptide + Two disacharide linked murein units, tetrapeptide corsslinked tetrapeptide (A2pm->D-ala) (middle of chain) in the periplasm. Murein lytic transglycosylase (murein4px4p4p) (periplasm), encoded by WP_025241054.1 or WP_025242105.1 or WP_025242641.1 or WP_080689996.1 or WP_080690019.1.
- H2O + Two disacharide linked murein units, tetrapeptide corsslinked tetrapeptide (A2pm->D-ala) (middle of chain) → Two linked disacharide tetrapeptide murein units (uncrosslinked, middle of chain) in the periplasm. Murein D,D-endopeptidase (murein4px4p) (periplasm), encoded by WP_025239785.1 or WP_025242164.1.
- Two linked disacharide tetrapeptide murein units (uncrosslinked, middle of chain) → 2 N-Acetyl-D-glucosamine(anhydrous)N-Acetylmuramyl-tetrapeptide in the periplasm. Murein lytic transglycosylase (murein4p4p) (periplasm), encoded by WP_025241054.1 or WP_025242105.1 or WP_025242641.1 or WP_080689996.1 or WP_080690019.1.
- H2O + Two disacharide linked murein units, tripeptide crosslinked tripeptide (A2pm->A2pm) (middle of chain) → Two linked disacharide tripeptide murein units (uncrosslinked, middle of chain) in the periplasm. Murein L,D-endopeptidase (murein3px3p) (periplasm), encoded by WP_025240637.1 or WP_025241013.1 or WP_025242947.1 or WP_025243436.1 or WP_025243437.1 or WP_025243522.1.
- Two linked disacharide tripeptide murein units (uncrosslinked, middle of chain) → 2 N-Acetyl-D-glucosamine(anhydrous)N-Acetylmuramyl-tripeptide in the periplasm. Murein lytic transglycosylase (murein3p3p) (periplasm), encoded by WP_025241054.1 or WP_025242105.1 or WP_025242641.1 or WP_080689996.1 or WP_080690019.1.
- H2O + Two disacharide linked murein units, pentapeptide corsslinked tripeptide (A2pm->A2pm) (middle of chain) → Two linked disacharide pentapeptide and tripeptide murein units (uncrosslinked, middle of chain) in the periplasm. Murein L,D-endopeptidase (murein5px3p) (periplasm), encoded by WP_025240637.1 or WP_025241013.1 or WP_025242947.1 or WP_025243436.1 or WP_025243437.1 or WP_025243522.1.

Genes: WP_025243049.1, WP_025243090.1, WP_025242294.1, WP_025242770.1, WP_025240298.1, WP_025239785.1, WP_025242164.1, WP_025240637.1, WP_025241013.1, WP_025242947.1, WP_025243436.1, WP_025243437.1, WP_025243522.1, WP_025241054.1, WP_025242105.1, WP_025242641.1, WP_080689996.1, WP_080690019.1, WP_025243096.1